model_bp1 (SystemsBioinformatics/pub-data): Carbon metabolism
Organism: an organism or community that the file does not name
64 reactions and 113 genes.

- D-Fructose 1,6-bisphosphate + H2O <=> D-Fructose 6-phosphate + Orthophosphate in the C 00001. R00762 (D-Fructose1,6-bisphosphate+H2O<=>D-Fructose6-phosphate+Orthophosphate), encoded by BP0868. KEGG R00762.
- D-Fructose 6-phosphate + D-Glyceraldehyde 3-phosphate <=> D-Xylulose 5-phosphate + D-Erythrose 4-phosphate in the C 00001. R01067 (D-Fructose6-phosphate+D-Glyceraldehyde3-phosphate<=>D-Erythrose4-phosphate+D-Xylulose5-phosphate), encoded by BP0999. KEGG R01067.
- D-Glyceraldehyde 3-phosphate + beta-D-Fructose 6-phosphate <=> D-Xylulose 5-phosphate + D-Erythrose 4-phosphate in the C 00001. R01830 (beta-D-Fructose6-phosphate+D-Glyceraldehyde3-phosphate<=>D-Erythrose4-phosphate+D-Xylulose5-phosphate), encoded by BP0999. KEGG R01830.
- Sedoheptulose 7-phosphate + D-Glyceraldehyde 3-phosphate <=> D-Xylulose 5-phosphate + D-Ribose 5-phosphate in the C 00001. R01641 (Sedoheptulose7-phosphate+D-Glyceraldehyde3-phosphate<=>D-Ribose5-phosphate+D-Xylulose5-phosphate), encoded by BP0999. KEGG R01641.
- ATP + D-Ribose 5-phosphate <=> 5-Phospho-alpha-D-ribose 1-diphosphate + AMP in the C 00001. R01049 (ATP+D-Ribose5-phosphate<=>AMP+5-Phospho-alpha-D-ribose1-diphosphate), encoded by BP3125. KEGG R01049.
- D-Ribose 5-phosphate <=> D-Ribulose 5-phosphate in the C 00001. R01056 (D-Ribose5-phosphate<=>D-Ribulose5-phosphate), encoded by BP2339. KEGG R01056.
- D-Ribulose 5-phosphate <=> D-Xylulose 5-phosphate in the C 00001. R01529 (D-Ribulose5-phosphate<=>D-Xylulose5-phosphate), encoded by BP3266. KEGG R01529.
- Sedoheptulose 1,7-bisphosphate <=> Glycerone phosphate + D-Erythrose 4-phosphate in the C 00001. R01829 (Sedoheptulose1,7-bisphosphate<=>Glyceronephosphate+D-Erythrose4-phosphate), encoded by BP1519. KEGG R01829.
- D-Glyceraldehyde 3-phosphate <=> Glycerone phosphate in the C 00001. R01015 (D-Glyceraldehyde3-phosphate<=>Glyceronephosphate), encoded by BP0801. KEGG R01015.
- beta-D-Fructose 1,6-bisphosphate <=> D-Glyceraldehyde 3-phosphate + Glycerone phosphate in the C 00001. R01070 (beta-D-Fructose1,6-bisphosphate<=>Glyceronephosphate+D-Glyceraldehyde3-phosphate), encoded by BP1519. KEGG R01070.
- D-Fructose 1,6-bisphosphate <=> D-Glyceraldehyde 3-phosphate + Glycerone phosphate in the C 00001. R01068 (D-Fructose1,6-bisphosphate<=>Glyceronephosphate+D-Glyceraldehyde3-phosphate), encoded by BP1519. KEGG R01068.
- CoA + (S)-Malate <=> Acetyl-CoA + Glyoxylate + H2O in the C 00001. R00472 ((S)-Malate+CoA<=>Acetyl-CoA+H2O+Glyoxylate), encoded by BP3680. KEGG R00472.
- Acetyl-CoA + L-Serine <=> CoA + O-Acetyl-L-serine in the C 00001. R00586 (L-Serine+Acetyl-CoA<=>O-Acetyl-L-serine+CoA), encoded by BP1972. KEGG R00586.
- Hydrogen sulfide + O-Acetyl-L-serine <=> L-Cysteine + Acetate in the C 00001. R00897 (O-Acetyl-L-serine+Hydrogensulfide<=>L-Cysteine+Acetate), encoded by BP0958. KEGG R00897.
- CoA + ATP + Acetate <=> Acetyl-CoA + Diphosphate + AMP in the C 00001. R00235 (ATP+Acetate+CoA<=>AMP+Diphosphate+Acetyl-CoA), encoded by BP2409. KEGG R00235.
- 2 Acetyl-CoA <=> CoA + Acetoacetyl-CoA in the C 00001. R00238 (2Acetyl-CoA<=>CoA+Acetoacetyl-CoA), encoded by BP2059 or BP0332 or BP0422 or BP0447 or BP2099. KEGG R00238.
- NAD+ + (S)-3-Hydroxybutanoyl-CoA <=> H+ + NADH + Acetoacetyl-CoA in the C 00001. R01975 ((S)-3-Hydroxybutanoyl-CoA+NAD+<=>Acetoacetyl-CoA+NADH+H+), encoded by BP1917. KEGG R01975.
- NADP+ + (S)-3-Hydroxybutanoyl-CoA <=> NADPH + H+ + Acetoacetyl-CoA in the C 00001. R01976 ((S)-3-Hydroxybutanoyl-CoA+NADP+<=>Acetoacetyl-CoA+NADPH+H+), encoded by BP2038 or BP0217. KEGG R01976.
- NADP+ + (R)-3-Hydroxybutanoyl-CoA <=> NADPH + H+ + Acetoacetyl-CoA in the C 00001. R01977 ((R)-3-Hydroxybutanoyl-CoA+NADP+<=>Acetoacetyl-CoA+NADPH+H+), encoded by BP0772 or BP1150. KEGG R01977.
- Pyruvate + CoA + NAD+ <=> Acetyl-CoA + CO2 + H+ + NADH in the C 00001. R00209 (Pyruvate+CoA+NAD+<=>Acetyl-CoA+CO2+NADH+H+), encoded by BP1126 or BP0995 or BP0618 or BP1729 or BP1121 or BP0994. KEGG R00209.
- CoA + 3-Oxopropanoate + NAD+ <=> Acetyl-CoA + CO2 + H+ + NADH in the C 00001. R00705 (3-Oxopropanoate+CoA+NAD+<=>Acetyl-CoA+CO2+NADH+H+), encoded by BP1615 or BP2417. KEGG R00705.
- HCO3- + ATP + Acetyl-CoA <=> ADP + Orthophosphate + Malonyl-CoA in the C 00001. R00742 (ATP+Acetyl-CoA+HCO3-<=>ADP+Orthophosphate+Malonyl-CoA), encoded by BP3181. KEGG R00742.
- Citrate + CoA <=> Acetyl-CoA + H2O + Oxaloacetate in the C 00001. R00351 (Citrate+CoA<=>Acetyl-CoA+H2O+Oxaloacetate), encoded by BP2358 or BP1352. KEGG R00351.
- Acetyl-CoA + Orthophosphate <=> CoA + Acetyl phosphate in the C 00001. R00230 (Acetyl-CoA+Orthophosphate<=>CoA+Acetylphosphate), encoded by BP1004. KEGG R00230.
- ATP + Acetate <=> ADP + Acetyl phosphate in the C 00001. R00315 (ATP+Acetate<=>ADP+Acetylphosphate), encoded by BP1003. KEGG R00315.
- L-Aspartate + 2-Oxoglutarate <=> Oxaloacetate + L-Glutamate in the C 00001. R00355 (L-Aspartate+2-Oxoglutarate<=>Oxaloacetate+L-Glutamate), encoded by BP1319 or BP2292. KEGG R00355.
- NADP+ + H2O + L-Glutamate <=> NADPH + Ammonia + H+ + 2-Oxoglutarate in the C 00001. R00248 (L-Glutamate+NADP++H2O<=>2-Oxoglutarate+Ammonia+NADPH+H+), encoded by BP3754 or BP2926. KEGG R00248.
- Isocitrate + NADP+ <=> NADPH + CO2 + H+ + 2-Oxoglutarate in the C 00001. R00267 (Isocitrate+NADP+<=>2-Oxoglutarate+CO2+NADPH+H+), encoded by BP2488. KEGG R00267.
- O-Phospho-L-serine + 2-Oxoglutarate <=> 3-Phosphonooxypyruvate + L-Glutamate in the C 00001. R04173 (O-Phospho-L-serine+2-Oxoglutarate<=>3-Phosphonooxypyruvate+L-Glutamate), encoded by BP0945. KEGG R04173.
- NAD+ + 3-Phospho-D-glycerate <=> H+ + NADH + 3-Phosphonooxypyruvate in the C 00001. R01513 (3-Phospho-D-glycerate+NAD+<=>3-Phosphonooxypyruvate+NADH+H+), encoded by BP3271. KEGG R01513.
- CoA + NAD+ + 2-Oxoglutarate <=> CO2 + H+ + NADH + Succinyl-CoA in the C 00001. R08549 (2-Oxoglutarate+CoA+NAD+<=>Succinyl-CoA+CO2+NADH+H+), encoded by BP0618 or BP0995 or BP1729 or BP1126. KEGG R08549.
- CoA + ATP + Succinate <=> ADP + Orthophosphate + Succinyl-CoA in the C 00001. R00405 (ATP+Succinate+CoA<=>ADP+Orthophosphate+Succinyl-CoA), encoded by BP2540 or BP2541. KEGG R00405.
- (S)-Malate + NAD+ <=> H+ + NADH + Oxaloacetate in the C 00001. R00342 ((S)-Malate+NAD+<=>Oxaloacetate+NADH+H+), encoded by BP2365. KEGG R00342.
- Oxygen + Glycolate <=> Glyoxylate + Hydrogen peroxide in the C 00001. R00475 (Glycolate+Oxygen<=>Glyoxylate+Hydrogenperoxide), encoded by BP3253. KEGG R00475.
- Isocitrate <=> Glyoxylate + Succinate in the C 00001. R00479 (Isocitrate<=>Succinate+Glyoxylate), encoded by BP2085. KEGG R00479.
- Succinate + Quinone <=> Fumarate + Hydroquinone in the C 00001. R02164 (Quinone+Succinate<=>Hydroquinone+Fumarate), encoded by BP2361 or BP2360. KEGG R02164.
- (S)-Malate <=> H2O + Fumarate in the C 00001. R01082 ((S)-Malate<=>Fumarate+H2O), encoded by BP0248. KEGG R01082.
- ATP + D-Glycerate <=> ADP + 3-Phospho-D-glycerate in the C 00001. R01514 (ATP+D-Glycerate<=>ADP+3-Phospho-D-glycerate), encoded by BP3332. KEGG R01514.
- 2-Phospho-D-glycerate <=> 3-Phospho-D-glycerate in the C 00001. R01518 (2-Phospho-D-glycerate<=>3-Phospho-D-glycerate), encoded by BP0607. KEGG R01518.
- 2-Phosphoglycolate + H2O <=> Glycolate + Orthophosphate in the C 00001. R01334 (2-Phosphoglycolate+H2O<=>Glycolate+Orthophosphate), encoded by BP0941 or BP0549 or BP3265. KEGG R01334.
- 2 Hydrogen peroxide <=> Oxygen + 2 H2O in the C 00001. R00009 (2Hydrogenperoxide<=>Oxygen+2H2O), encoded by BP3852. KEGG R00009.
- O-Phospho-L-serine + H2O <=> Orthophosphate + L-Serine in the C 00001. R00582 (O-Phospho-L-serine+H2O<=>L-Serine+Orthophosphate), encoded by BP2230 or BP0240 or BP0863. KEGG R00582.
- Glycine + H2O + 5,10-Methylenetetrahydrofolate <=> Tetrahydrofolate + L-Serine in the C 00001. R00945 (5,10-Methylenetetrahydrofolate+Glycine+H2O<=>Tetrahydrofolate+L-Serine), encoded by BP2952. KEGG R00945.
- L-Serine <=> Pyruvate + Ammonia in the C 00001. R00220 (L-Serine<=>Pyruvate+Ammonia), encoded by BP3420 or BP0798 or BP1258 or BP0139. KEGG R00220.
- Pyruvate + ATP <=> Phosphoenolpyruvate + ADP in the C 00001. R00200 (ATP+Pyruvate<=>ADP+Phosphoenolpyruvate), encoded by BP3333. KEGG R00200.
- (S)-Malate + NADP+ <=> Pyruvate + NADPH + CO2 + H+ in the C 00001. R00216 ((S)-Malate+NADP+<=>Pyruvate+CO2+NADPH+H+), encoded by BP3456 or BP1120 or BP1064. KEGG R00216.
- Glycine + Tetrahydrofolate + NAD+ <=> CO2 + Ammonia + H+ + NADH + 5,10-Methylenetetrahydrofolate in the C 00001. R01221 (Glycine+Tetrahydrofolate+NAD+<=>5,10-Methylenetetrahydrofolate+Ammonia+CO2+NADH+H+), encoded by BP0995 or BP1729 or BP1126 or BP0618 or BP0195 or BP0197. KEGG R01221.
- NADP+ + 5,10-Methylenetetrahydrofolate <=> NADPH + 5,10-Methenyltetrahydrofolate in the C 00001. R01220 (5,10-Methylenetetrahydrofolate+NADP+<=>5,10-Methenyltetrahydrofolate+NADPH), encoded by BP0990. KEGG R01220.
- H2O + 5,10-Methenyltetrahydrofolate <=> 10-Formyltetrahydrofolate + H+ in the C 00001. R01655 (5,10-Methenyltetrahydrofolate+H2O<=>10-Formyltetrahydrofolate+H+), encoded by BP0990. KEGG R01655.
- Citrate <=> Isocitrate in the C 00001. R01324 (Citrate<=>Isocitrate), encoded by BP2369 or BP0647 or BP2014 or BP2021. KEGG R01324.
- S-Formylglutathione + H2O <=> Formate + Glutathione in the C 00001. R00527 (S-Formylglutathione+H2O<=>Formate+Glutathione), encoded by BP3750. KEGG R00527.
- Formate + NAD+ <=> CO2 + H+ + NADH in the C 00001. R00519 (Formate+NAD+<=>H++CO2+NADH), encoded by BP1513. KEGG R00519.
- Formaldehyde + Glutathione <=> S-(Hydroxymethyl)glutathione in the C 00001. R06982 (Glutathione+Formaldehyde<=>S-(Hydroxymethyl)glutathione), no gene assigned. KEGG R06982.
- Sedoheptulose 1,7-bisphosphate + H2O <=> Sedoheptulose 7-phosphate + Orthophosphate in the C 00001. R01845 (Sedoheptulose1,7-bisphosphate+H2O<=>Sedoheptulose7-phosphate+Orthophosphate), encoded by BP0868. KEGG R01845.
- NADP+ + beta-D-Glucose <=> NADPH + D-Glucono-1,5-lactone + H+ in the C 00001. R01521 (beta-D-Glucose+NADP+<=>D-Glucono-1,5-lactone+NADPH+H+), encoded by BP2854. KEGG R01521.
- beta-D-Glucose + NAD+ <=> D-Glucono-1,5-lactone + H+ + NADH in the C 00001. R01520 (beta-D-Glucose+NAD+<=>D-Glucono-1,5-lactone+NADH+H+), encoded by BP2854. KEGG R01520.
- alpha-D-Glucose 6-phosphate <=> beta-D-Fructose 6-phosphate in the C 00001. R02740 (alpha-D-Glucose6-phosphate<=>beta-D-Fructose6-phosphate), encoded by BP3142 or BP1971. KEGG R02740.
- H2O + beta-D-Fructose 1,6-bisphosphate <=> beta-D-Fructose 6-phosphate + Orthophosphate in the C 00001. R04780 (beta-D-Fructose1,6-bisphosphate+H2O<=>beta-D-Fructose6-phosphate+Orthophosphate), encoded by BP0868. KEGG R04780.
- L-threo-3-Methylaspartate <=> Ammonia + Mesaconate in the C 00001. R03696 (L-threo-3-Methylaspartate<=>Mesaconate+Ammonia), encoded by BP0806 or BP3177. KEGG R03696.
- (S)-3-Hydroxybutanoyl-CoA <=> Crotonoyl-CoA + H2O in the C 00001. R03026 ((S)-3-Hydroxybutanoyl-CoA<=>Crotonoyl-CoA+H2O), encoded by BP0627 or BP0309 or BP0029 or BP1782 or BP1808 or BP3219 or BP3277 or BP0662 or BP0669 or BP0145 or BP1536 or BP2677 or BP3844 or BP3305 or BP1781 or BP0534 or BP2093 or BP0635 or BP3304 or BP2550 or BP0417 or BP3317 or BP3198. KEGG R03026.
- (R)-3-Hydroxybutanoyl-CoA <=> Crotonoyl-CoA + H2O in the C 00001. R03027 ((R)-3-Hydroxybutanoyl-CoA<=>Crotonoyl-CoA+H2O), encoded by BP3706. KEGG R03027.
- Butanoyl-CoA + FAD <=> Crotonoyl-CoA + FADH2 in the C 00001. R01175 (Butanoyl-CoA+FAD<=>FADH2+Crotonoyl-CoA), encoded by BP0653 or BP3308 or BP0640 or BP0421 or BP1445 or BP3191 or BP0964. KEGG R01175.
- L-erythro-3-Methylmalyl-CoA <=> H2O + 2-Methylfumaryl-CoA in the C 00001. R05076 (L-erythro-3-Methylmalyl-CoA<=>2-Methylfumaryl-CoA+H2O), encoded by BP0436. KEGG R05076.
- 3-Hydroxypropionyl-CoA <=> H2O + Propenoyl-CoA in the C 00001. R03045 (3-Hydroxypropionyl-CoA<=>Propenoyl-CoA+H2O), encoded by BP3305 or BP0627 or BP2093 or BP0029 or BP3198 or BP0145 or BP0669 or BP1782 or BP1536 or BP3844 or BP0534 or BP3304 or BP2550 or BP1781 or BP3277 or BP1808 or BP0309 or BP0662 or BP2677 or BP3219 or BP0417 or BP0635 or BP3317. KEGG R03045.